One subsystem of AGORA2 Escherichia coli 179100, a genome-scale metabolic model of Escherichia coli 179100, version 2.01: 21 reactions and 21 genes.

1. acetyl-CoA C-acyltransferase (butanoyl-CoA) (r), EC 2.3.1.16
   Acetyl-CoA + Butanoyl-CoA <=> 3-Oxohexanoyl-CoA + CoA  (cytosol)
   Genes: (EC179100_RS13080 or EC179100_RS12335 or EC179100_RS04730 or WP_000438743.1 or WP_001504495.1) or (EC179100_RS12335 or WP_000656029.1 or EC179100_RS13080 or EC179100_RS04730 or WP_000786521.1 or EC179100_RS09630)

2. acetyl-CoA C-acyltransferase (hexanoyl-CoA) (r), EC 2.3.1.16
   Acetyl-CoA + Hexanoyl-CoA (n-C6:0CoA) <=> 3-Oxooctanoyl-CoA + CoA  (cytosol)
   Genes: EC179100_RS13080 or EC179100_RS12335 or EC179100_RS04730 or WP_000438743.1 or WP_001504495.1

3. acetyl-CoA C-acyltransferase (octanoyl-CoA) (r), EC 2.3.1.16
   Acetyl-CoA + Octanoyl-CoA (n-C8:0CoA) <=> 3-Oxodecanoyl-CoA + CoA  (cytosol)
   Genes: EC179100_RS13080 or EC179100_RS12335 or EC179100_RS04730 or WP_000438743.1 or WP_001504495.1

4. acetyl-CoA C-acyltransferase (decanoyl-CoA) (r), EC 2.3.1.16
   Acetyl-CoA + Decanoyl-CoA (n-C10:0CoA) <=> 3-Oxododecanoyl-CoA + CoA  (cytosol)
   Genes: EC179100_RS12335 or EC179100_RS13080 or WP_000438743.1 or EC179100_RS04730 or WP_001504495.1

5. acetyl-CoA C-acyltransferase (dodecanoyl-CoA) (r), EC 2.3.1.16
   Acetyl-CoA + Dodecanoyl-CoA (n-C12:0CoA) <=> 3-Oxotetradecanoyl-CoA + CoA  (cytosol)
   Genes: EC179100_RS04730 or WP_000438743.1 or EC179100_RS13080 or EC179100_RS12335 or WP_001504495.1

6. acetyl-CoA C-acyltransferase (tetradecanoyl-CoA) (r), EC 2.3.1.16
   Acetyl-CoA + Tetradecanoyl-CoA (n-C14:0CoA) <=> 3-oxopalmitoyl-CoA(4-) + CoA  (cytosol)
   Genes: WP_001504495.1 or EC179100_RS04730 or WP_000438743.1 or EC179100_RS13080 or EC179100_RS12335

7. O-Acylcarnitine acylhydrolase
   H2O + O-Acylcarnitine <=> R total + L-Carnitine + H+  (cytosol)
   Genes: EC179100_RS20685 or WP_000815441.1

8. crotonobetainyl-CoA: carnitine CoA transferase, EC 2.8.3.21
   L-Carnitine + crotonobetainyl-CoA <=> L-Carnitinyl-CoA + crotonobetaine  (cytosol)
   Genes: EC179100_RS24215

9. Butyrobetainyl-CoA conversion to crotonobetainyl-CoA
   gamma-butyrobetainyl-CoA + NAD+ <=> crotonobetainyl-CoA + H+ + NADH  (cytosol)

10. Acylcoa Hydrolase, Cis, Cis-11, 14-Eicosadienoyl Coenzyme A
   cis,cis-11,14-eicosadienoyl-CoA + H2O => CoA + Cis,Cis-11,14-Eicosadienoic Acid + H+  (cytosol)
   Genes: EC179100_RS13425 or EC179100_RS22785

11. (13Z,16Z)-Docosadi-13,16-enoyl-CoA hydrolase
   (13Z,16Z)-Docosadi-13,16-enoyl-CoA + H2O <=> CoA + 13,16-Docosadienoic acid + 2 H+  (cytosol)
   Genes: EC179100_RS13425 or EC179100_RS22785

12. fatty-acyl-ACP hydrolase, EC 3.1.2.21
   H2O + Octanoyl-ACP (n-C8:0ACP) => acyl carrier protein + H+ + octanoate (n-C8:0)  (cytosol)
   Genes: EC179100_RS22785 or EC179100_RS13425

13. Acetyl Coenzyme A Acp Transacylase, EC 2.3.1.38
   acyl carrier protein + Acetyl-CoA <=> Acetyl-ACP + CoA  (cytosol)
   Genes: EC179100_RS18310 and EC179100_RS18330

14. fatty-acyl-ACP hydrolase
   Decanoyl-ACP (n-C10:0ACP) + H2O <=> acyl carrier protein + caprate + H+  (cytosol)
   Genes: EC179100_RS13425 or EC179100_RS22785

15. Malonyl Coenzyme A-Acp Transacylase, EC 2.3.1.85
   acyl carrier protein + Malonyl-CoA <=> CoA + Malonyl-[acyl-carrier protein]  (cytosol)
   Genes: EC179100_RS18325

16. (3S)-3-Hydroxyacyl-CoA:NAD+ oxidoreductase
   (S)-3-Hydroxyacyl-CoA + NAD+ <=> 3-Oxoacyl-CoA + H+ + NADH  (cytosol)
   Genes: EC179100_RS12340 or EC179100_RS04725

17. Palmitoyl Coenzyme A Hydrolase, EC 3.1.2.2
   clupanodonyl CoA + H2O => clupanodonic acid + CoA + H+  (cytosol)
   Genes: EC179100_RS13425 or EC179100_RS22785

18. Palmitoyl Coenzyme A Hydrolase, EC 3.1.2.2
   11Z,14Z,17Z-Eicosatrienoyl Coenzyme A + H2O => 11,14,17-Eicosatrienoic acid + CoA + H+  (cytosol)
   Genes: EC179100_RS13425 or EC179100_RS22785

19. Palmitoyl Coenzyme A Hydrolase, EC 3.1.2.2
   adrenyl coenzyme A + H2O => adrenic acid + CoA + H+  (cytosol)
   Genes: EC179100_RS22785 or EC179100_RS13425

20. Palmitoyl-CoA:retinol O-acyltransferase
   O2 + Palmitoyl-CoA (n-C16:0CoA) + All-trans-Retinol => Retinyl Palmitate + CoA + H2O  (cytosol)
   Genes: WP_001394544.1 or EC179100_RS12750

21. (5-Glutamyl)-Peptide:Amino-Acid 5-Glutamyltransferase Arachidonic Acid Metabolism, EC 3.4.19.14
   H2O + leukotriene C4(2-) <=> L-glutamate + Leukotriene D4  (cytosol)
   Genes: WP_001394005.1

Subsystem: Fatty acid oxidation